A KEGG organism pathway
Organism: Chlamydia pecorum P787 (Prokaryotes > Bacteria > Chlamydiota > Chlamydia)
The steps and any description are KEGG's general ones. This genome's genes are matched to them by orthology.

## Genes
- murC (CPE3_0818): bifunctional D-alanyl-alanine synthetase A/UDP-N-acetylmuramate--alanine ligase [K01921; EC 6.3.2.4]
- murF (CPE3_0824): UDP-N-acetylmuramoyl-tripeptide--D-alanyl-D-alanine ligase [K01929; EC 6.3.2.10]
- mraY (CPE3_0823): phospho-N-acetylmuramoyl-pentapeptide-transferase [K01000; EC 2.7.8.13]
- murG (CPE3_0819): undecaprenyldiphospho-muramoylpentapeptide beta-N-acetylglucosaminyltransferase [K02563; EC 2.4.1.227]

This pathway is Vancomycin resistance - Chlamydia pecorum P787.
KEGG pathway cpec01502
Class: Human Diseases > Drug resistance: antimicrobial

Vancomycin (VCM) is a glycopeptide antibiotic agent that inhibits the synthesis of peptidolgycan in the production of bacterial cell walls. It is active in most Gram-positive bacteria and acts by binding to the D-Ala-D-Ala C-terminus of pentapeptide, thus blocking the addition of subunits to the peptidoglycan backbone. The resistance to VCM was first described among enterococci in the late 1980s in Europe. Subsequently, vancomycin-resistant enteococci (VRE) have been observed in many countries. The genes encoding resistance are carried on plasmids that can tranfer themselves from cell to cell and on tranponsons that can jump from plamids to the chromosome. Up to now, at least six resistance operon types are characterized, namely VanA, VanB, VanC, VanD, VanE and VanG. The VanA and VanB operons are detected on plasmids or in the chromosome, whereas the rest are found in the chromosome. In addition, Streptomyces, which is non-pathogenic, non-glycopeptide-producing actinomycete, also shows high-level resistance to VCM. In Streptomyces, novel genes (vanK and vanJ) are characterized with no counterparts found in the resistance clusters of pathogenic bacteria. The expression of vancomycin resistance pathway is induced by the VanS-VanR two component system, and D-Ala-D-Lac or D-Ala-D-Ser dipsipeptides are formed in place of D-Ala-D-Ala dipeptide. Thus, VCM cannot bind to pentadepsipeptide[D-Lac] or pentadepsipeptide[D-Ser]. The D-Ala-D-Lac variation shows high levels of resistance to VCM, especially in VanA type, wheras the D-Ala-D-Ser variation shows low levels of resistance. The modified pepidoglycan can interact with cross-linking enzymes (PBPs), thus cell wall is successfully formed.
